Terpenoid backbone biosynthesis in Helicobacter pylori 26695
Subsystem of 85962.8 (emmamglass/PATHGENN), a genome-scale metabolic model of Helicobacter pylori 26695. It holds 10 reactions and 9 genes.
The model file names no subsystems; reactions are grouped by the subsystem or pathway that their identifiers have in BiGG, VMH, KEGG or MetaCyc, so a group may be only a fragment of its pathway.
Gene identifiers with a prefix, such as hpy:HP1443, appear to be sequence matches in KEGG and can belong to other species.

reaction | equation | compartment | EC | gene rule | PMID
rxn27525_c: Cdp-Me Kinase | 4--cytidine5-diphospho-2-C-methyl-D-erythritol + ATP <-> 2-phospho-4--cytidine5-diphospho-2-C-methyl-D-erythritol + ADP + H+ | cytosol | 2.7.1.148 | hpy:HP1443 | -
rxn32619_c: (E)-4-hydroxy-3-methylbut-2-en-1-yl-diphosphate:oxidized ferredoxin | 2-C-methyl-D-erythritol2-4-cyclodiphosphate + 2 H+ + 2 Reducedferredoxin <-> H2O + 1-Hydroxy-2-methyl-2-butenyl 4-diphosphate + 2 Oxidizedferredoxin | cytosol | 1.17.7.1 | hpy:HP0625 | -
rxn26481_c: (E)-4-hydroxy-3-methylbut-2-en-1-yl diphosphate reductase | 1-Hydroxy-2-methyl-2-butenyl 4-diphosphate + NADH + H+ -> DMAPP + H2O + NAD | cytosol | 1.17.1.2 | sth:STH1670 or hpy:HP0400 | -
rxn38135_c: (2E,6E)-farnesyl diphosphate synthetase | Isopentenyldiphosphate + DMAPP -> PPi + H+ + Geranyldiphosphate | cytosol | 2.5.1.1 | hpy:HP0929 | -
rxn38104_c: (2E,6E)-farnesyl diphosphate synthase | Geranyldiphosphate + Isopentenyldiphosphate -> Farnesyldiphosphate + PPi + H+ | cytosol | 2.5.1.10 | hpy:HP0929 | -
rxn09037_c: (2E,6E)-Farnesyl-Diphosphate:Isopentenyl-Diphosphate Farnesyltranstransferase (Adding 5 Isopentenyl Units) | 5 Isopentenyldiphosphate + Farnesyldiphosphate -> 5 PPi + 5 H+ + Farnesylfarnesylgeraniol | cytosol | 2.5.1.90 | hpy:HP0240 | -
rxn19956_c: (E)-4-hydroxy-3-methylbut-2-en-1-yl diphosphate reductase | NADPH + H+ + 1-Hydroxy-2-methyl-2-butenyl 4-diphosphate -> Isopentenyldiphosphate + H2O + NADP | cytosol | 1.17.1.2 | sth:STH1670 or hpy:HP0400 | -
rxn32376_c: Di-Trans,Poly-Cis-Decaprenyl-Diphosphate:Isopentenyl-Diphosphate | trans,trans,cis-Geranylgeranyl diphosphate + 7 Isopentenyldiphosphate -> 7 PPi + 7 H+ + Bactoprenyl diphosphate | cytosol | 2.5.1.31 | hpy:HP1221 | -
rxn28646_c: 2-C-methyl-D-erythritol 2,4-cyclodiphosphate synthase | CMP + 2-C-methyl-D-erythritol2-4-cyclodiphosphate -> 2-phospho-4--cytidine5-diphospho-2-C-methyl-D-erythritol | cytosol | 4.6.1.12 | hpy:HP1020 | -
rxn19646_c: 1-Deoxy-D-xylulose-5-phosphate isomeroreductase | 2-C-methyl-D-erythritol4-phosphate + NADP <-> NADPH + H+ + 1-deoxy-D-xylulose5-phosphate | cytosol | 1.1.1.267 | hpy:HP0216 | -

Genes: sth:STH1670, hpy:HP0400, hpy:HP0929, hpy:HP1443, hpy:HP1221, hpy:HP0625, hpy:HP0240, hpy:HP1020, hpy:HP0216